NT5008 (franciscozorrilla/melanie_screen_GEMs): Central Metabolism
Organism: an organism or community that the file does not name
6 reactions and 3 genes.
The model file names no subsystems; reactions are grouped by the subsystem or pathway that their identifiers have in BiGG, VMH, KEGG or MetaCyc, so a group may be only a fragment of its pathway.

1. Isobutyryl-CoA mutase, EC 5.4.99.13
   Butanoyl-CoA <=> Isobutyryl-CoA  (cytosol)
   Genes: NZ_AAXG02000013_1_115

2. 3-oxoacid CoA-transferase (Succinyl-CoA: acetoacetate), EC 2.8.3.5
   Acetoacetate + Succinyl-CoA => Acetoacetyl-CoA + Succinate  (cytosol)
   Genes: NZ_AAXG02000004_1_40

3. Fumarate reductase / succinate dehydrogenase (irreversible) (periplasmic, membrane potential dissipating)
   Menaquinone 8 [cytosol] + Succinate [cytosol] + 2 H+ [periplasm] => Fumarate [cytosol] + 2 H+ [cytosol] + Menaquinol 8 [cytosol]

4. 3-oxoacid CoA-transferase (Succinyl-CoA: 4-hydroxybutanoate)
   Gamma-hydroxybutyrate + Succinyl-CoA <=> Succinate + 4-Hydroxybutanoyl-CoA  (cytosol)
   Genes: NZ_AAXG02000004_1_40

5. Pyruvate,phosphate dikinase., EC 2.7.9.1
   ATP + Phosphate + Pyruvate => AMP + H+ + Phosphoenolpyruvate + Diphosphate  (cytosol)
   Genes: NZ_AAXG02000017_1_3

6. Vinylacetyl-CoA Delta-isomerase, EC 5.3.3.3
   Vinylacetyl-CoA <=> Crotonoyl-CoA  (cytosol)